One subsystem of SRR9206143.asm1 (Gibbons-Lab/2021_microbiome_course_data), a genome-scale metabolic model of an organism or community that the file does not name: 5 reactions and 5 genes.
The model file names no subsystems; reactions are grouped by the subsystem or pathway that their identifiers have in BiGG, VMH, KEGG or MetaCyc, so a group may be only a fragment of its pathway.

1. Malic enzyme (NAD), EC 1.1.1.38, 1.1.1.39
   L-Malate + NAD+ -> CO2 + NADH + Pyruvate  (cytosol)
   Genes: k141_67_91
   Rhea 12653, 12654; KEGG R00214; MetaNetX MNXR101446

2. Malic enzyme (NADP), EC 1.1.1.40
   L-Malate + NADP+ -> CO2 + NADPH + Pyruvate  (cytosol)
   Genes: k141_67_91
   Rhea 18253, 18254; KEGG R00216; MetaNetX MNXR101443

3. Inorganic diphosphatase, EC 3.6.1.1
   H2O + Diphosphate -> H+ + 2 Phosphate  (cytosol)
   Genes: k141_17_1 or k141_46_34 or k141_91_15
   Rhea 24576, 24577; KEGG R00004; MetaNetX MNXR100808

4. Inorganic triphosphatase, EC 3.6.1.25
   H2O + Inorganic triphosphate -> H+ + Phosphate + Diphosphate  (cytosol)
   Genes: k141_91_15
   Rhea 14157, 14158; KEGG R00138; MetaNetX MNXR103069

5. Phosphoenolpyruvate carboxykinase, EC 4.1.1.49
   ATP + Oxaloacetate -> ADP + CO2 + Phosphoenolpyruvate  (cytosol)
   Genes: k141_53_14
   Rhea 18617, 18618; KEGG R00341; MetaNetX MNXR103099

Subsystem: Anaplerotic Reactions